Pathogenic Escherichia coli infection - Escherichia coli KO11FL
KEGG pathway ekf05130
Organism: Escherichia coli KO11FL (Prokaryotes > Bacteria > Enterobacteria > Escherichia)
The steps and any description are KEGG's general ones. This genome's genes are matched to them by orthology.
Class: Human Diseases > Infectious disease: bacterial

Genes:
  gapA (KO11_13830): glyceraldehyde-3-phosphate dehydrogenase A [K00134; EC 1.2.1.12]
  gapC (KO11_15315): glyceraldehyde-3-phosphate dehydrogenase [K00134; EC 1.2.1.12]
  eprI (KO11_08500): type III secretion protein EprI [K03221]
  eprJ (KO11_08505): type III secretion protein EprJ [K22487]
